Glycine, serine, alanine, and threonine metabolism in Lactobacillus johnsonii FI9785
Subsystem of AGORA2 Lactobacillus johnsonii FI9785, a genome-scale metabolic model of Lactobacillus johnsonii FI9785, version 2.01. It holds 4 reactions and 6 genes.
Reactions are grouped by the subsystem they have in other AGORA2 strains.

1. aspartate-semialdehyde dehydrogenase (ASAD), EC 1.2.1.11
   L-Aspartate 4-semialdehyde + Nicotinamide adenine dinucleotide phosphate + hydrogenphosphate <=> 4-Phospho-L-aspartate + proton + Nicotinamide adenine dinucleotide phosphate - reduced  (cytoplasm)
   Genes: 633699.4.982_2.peg
   MetaNetX MNXR832

2. aspartate kinase (ASPK), EC 2.7.2.4
   L-aspartate + ATP <=> 4-Phospho-L-aspartate + ADP  (cytoplasm)
   Genes: 633699.4.989.peg
   MetaNetX MNXR861

3. choline dehydrogenase (CHOLD), EC 1.1.1.-, 1.1.1.1
   Choline + Nicotinamide adenine dinucleotide => betaine aldehyde + proton + Nicotinamide adenine dinucleotide - reduced  (cytoplasm)
   Genes: FI9785_RS04805 or WP_012846230.1 or FI9785_RS07120
   Rhea 33054; KEGG R08557; MetaNetX MNXR96697

4. Glycine Hydroxymethyltransferase, Reversible (GHMT2r), EC 2.1.2.1
   L-serine + 5,6,7,8-Tetrahydrofolate <=> Glycine + Water + 5,10-Methylenetetrahydrofolate  (cytoplasm)
   Genes: 633699.4.263.peg
   Rhea 15484; KEGG R00945; MetaNetX MNXR100142